Path2Models BMID000000142627: Carbon fixation pathways in prokaryotes
Organism: Psychromonas sp. CNPT3
22 reactions and 38 genes.
The model assigns no subsystems; reactions are grouped by the KEGG pathway of their KEGG reaction, so a group may be only a fragment of its pathway. Arrows are two-way because the pipeline did not curate directions.

1. Succinate:CoA ligase (ADP-forming) (MNXR4958_i), EC 6.2.1.4, 6.2.1.5
   ADP + phosphate + succinyl-CoA(5-) <=> CoA + succinate(2-) + ATP  (intracellular)
   Genes: PCNPT3_05050 or PCNPT3_05055

2. Succinate:(acceptor) oxidoreductase (MNXR55430_i), EC 1.3.5.1, 1.3.99.1
   H(+) + succinate(2-) + FAD <=> H(+) + FADH2 + fumarate(2-)  (intracellular)
   Genes: PCNPT3_02015 or PCNPT3_02020 or PCNPT3_02025 or PCNPT3_02030 or PCNPT3_05020 or PCNPT3_05025 or PCNPT3_05030 or PCNPT3_05035

3. (S)-malate hydro-lyase (fumarate-forming) (MNXR2338_i), EC 4.2.1.2
   H2O + fumarate(2-) <=> (S)-malate  (intracellular)
   Genes: PCNPT3_05955

4. (S)-malate:NAD+ oxidoreductase (MNXR3464_i), EC 1.1.1.299, 1.1.1.37, 1.1.1.38
   H(+) + NADH(2-) + oxaloacetate <=> NAD(+) + (S)-malate  (intracellular)
   Genes: PCNPT3_02470

5. succinyl-CoA:malate CoA-transferase (MNXR14596_i), EC 2.8.3.-
   succinyl-CoA(5-) + (S)-malate <=> (S)-malyl-CoA + succinate(2-)  (intracellular)
   Genes: PCNPT3_05050 or PCNPT3_05055

6. (S)-3-Hydroxybutanoyl-CoA:NAD+ oxidoreductase (MNXR2899_i), EC 1.1.1.157, 1.1.1.211, 1.1.1.35
   H(+) + NADH(2-) + acetoacetyl-CoA(4-) <=> (S)-3-hydroxybutanoyl-CoA(4-) + NAD(+)  (intracellular)
   Genes: PCNPT3_06870

7. (S)-3-Hydroxybutanoyl-CoA hydro-lyase (MNXR1863_i), EC 4.2.1.-, 4.2.1.116, 4.2.1.17, 4.2.1.55
   H2O + crotonoyl-CoA(4-) <=> (S)-3-hydroxybutanoyl-CoA(4-)  (intracellular)
   Genes: PCNPT3_06870

8. isocitrate hydro-lyase (cis-aconitate-forming) (MNXR30609_i), EC 4.2.1.3
   H2O + cis-aconitate(3-) <=> isocitrate(3-)  (intracellular)
   Genes: PCNPT3_09820

9. Isocitrate:NADP+ oxidoreductase (decarboxylating) (MNXR31729_i), EC 1.1.1.42
   CO(2) + 2-oxoglutarate + NADPH <=> NADP(+) + isocitrate(3-)  (intracellular)
   Genes: PCNPT3_03225

10. 5,10-methylenetetrahydrofolate:NADP+ oxidoreductase (MNXR3642_i), EC 1.5.1.5
   (6R)-5,10-methylenetetrahydrofolate + NADP(+) <=> (6R)-5,10-methenyltetrahydrofolate + NADPH  (intracellular)
   Genes: PCNPT3_08175

11. 5,10-Methenyltetrahydrofolate 5-hydrolase (decyclizing) (MNXR3641_i), EC 3.5.4.9, 6.3.4.3
   H2O + (6R)-5,10-methenyltetrahydrofolate <=> H(+) + 10-formyltetrahydrofolate(2-)  (intracellular)
   Genes: PCNPT3_08175

12. Formate:tetrahydrofolate ligase (ADP-forming) (MNXR2319_i), EC 3.5.4.9, 6.3.4.3
   ATP + formate + (6S)-5,6,7,8-tetrahydrofolate <=> 10-formyltetrahydrofolate(2-) + ADP + phosphate  (intracellular)
   Genes: PCNPT3_01830 or PCNPT3_03975 or PCNPT3_05700

13. formate:NADP+ oxidoreductase (MNXR6148_i), EC 1.2.1.2, 1.2.1.43
   formate + NADP(+) <=> CO(2) + NADPH  (intracellular)
   Genes: PCNPT3_12220 or PCNPT3_12225

14. phosphate:oxaloacetate carboxy-lyase (adding phosphate;phosphoenolpyruvate-forming) (MNXR4381_i), EC 4.1.1.31
   H(+) + oxaloacetate + phosphate <=> CO(2) + H2O + phosphoenolpyruvate  (intracellular)
   Genes: PCNPT3_01670 or PCNPT3_00780

15. pyruvate:ferredoxin 2-oxidoreductase (CoA-acetylating) (MNXR56605_i), EC 1.2.7.-, 1.2.7.1
   H(+) + CO(2) + reduced ferredoxin + acetyl-CoA(4-) <=> CoA + oxidized ferredoxin + pyruvate  (intracellular)
   Genes: PCNPT3_01445 or PCNPT3_01985 or PCNPT3_03205 or PCNPT3_03210 or PCNPT3_03215

16. 2-oxoglutarate:ferredoxin oxidoreductase (decarboxylating) (MNXR3972_i), EC 1.2.7.3
   2 H(+) + CO(2) + 2 reduced ferredoxin + succinyl-CoA(5-) <=> CoA + 2 oxidized ferredoxin + 2-oxoglutarate  (intracellular)
   Genes: PCNPT3_01445 or PCNPT3_03215 or PCNPT3_05040 or PCNPT3_05045

17. ATP:pyruvate,water phosphotransferase (MNXR4414_i), EC 2.7.9.2
   H2O + pyruvate + ATP <=> 2 H(+) + AMP + phosphoenolpyruvate + phosphate  (intracellular)
   Genes: PCNPT3_07755 or PCNPT3_00520 or PCNPT3_05300 or PCNPT3_09725

18. citrate hydro-lyase (cis-aconitate-forming) (MNXR443_i), EC 4.2.1.3, 4.2.1.4
   H2O + cis-aconitate(3-) <=> citrate  (intracellular)
   Genes: PCNPT3_09820

19. acetyl-CoA:oxaloacetate C-acetyltransferase [(pro-S)-carboxymethyl-forming, ADP-phosphorylating] (MNXR389_i), EC 2.3.3.8, 4.1.3.6
   CoA + citrate + ATP <=> acetyl-CoA(4-) + oxaloacetate + ADP + phosphate  (intracellular)
   Genes: PCNPT3_05015

20. acetyl-CoA:phosphate acetyltransferase (MNXR4502_i), EC 2.3.1.8
   CoA + acetyl phosphate(2-) <=> acetyl-CoA(4-) + phosphate  (intracellular)
   Genes: PCNPT3_01960

21. 3-Hydroxypropionyl-CoA hydro-lyase (MNXR4458_i), EC 4.2.1.116, 4.2.1.17
   H2O + acryloyl-CoA(4-) <=> 3-hydroxypropanoyl-CoA(4-)  (intracellular)
   Genes: PCNPT3_06870

22. ATP:acetate phosphotransferase (MNXR390_i), EC 2.7.2.1, 2.7.2.15
   acetyl phosphate(2-) + ADP <=> acetate + ATP  (intracellular)
   Genes: PCNPT3_01965 or PCNPT3_04990

Genes: PCNPT3_05050, PCNPT3_05055, PCNPT3_05955, PCNPT3_09820, PCNPT3_02470, PCNPT3_06870, PCNPT3_01960, PCNPT3_01965, PCNPT3_04990, PCNPT3_03225, PCNPT3_01670, PCNPT3_00780, PCNPT3_07755, PCNPT3_00520, PCNPT3_05300, PCNPT3_09725, PCNPT3_02015, PCNPT3_02020, PCNPT3_02025, PCNPT3_02030, PCNPT3_05020, PCNPT3_05025, PCNPT3_05030, PCNPT3_05035, PCNPT3_08175, PCNPT3_01830, PCNPT3_03975, PCNPT3_05700, PCNPT3_01445, PCNPT3_01985, PCNPT3_03205, PCNPT3_03210, PCNPT3_03215, PCNPT3_05015, PCNPT3_05040, PCNPT3_05045, PCNPT3_12220, PCNPT3_12225